AGORA2 Campylobacter jejuni subsp jejuni LMG 9879: O-glycan degradation
Organism: Campylobacter jejuni subsp jejuni LMG 9879
4 reactions and 1 gene.

1. GD1b synthase
   CMP-N-acetyl-beta-neuraminate(2-) + ganglioside GM1 ⇌ CMP + GD1b + H+  (cytosol)
   Genes: CJE120_RS01630

2. GD2 synthase
   N-Acetyl-D-galactosaminyl-1,4-beta-N-acetylneuraminyl-2,3-alpha-D- galactosyl-1,4-beta-D-glucosylceramide + CMP-N-acetyl-beta-neuraminate(2-) ⇌ CMP + GD2 + H+  (cytosol)
   Genes: CJE120_RS01630

3. GQ1 synthase
   CMP-N-acetyl-beta-neuraminate(2-) + GT1a ⇌ CMP + GQ1 + H+  (cytosol)
   Genes: CJE120_RS01630

4. GT1b synthase
   CMP-N-acetyl-beta-neuraminate(2-) + N-acetylneuraminosyl-D-galactosyl-N-acetyl-D-galactosaminyl-(N-acetylneuraminosyl)-D-galactosyl-D-glucosylceramide dianion ⇌ CMP + GT1b + H+  (cytosol)
   Genes: CJE120_RS01630